A KEGG organism pathway
Organism: Bacillus cereus F837/76 (Prokaryotes > Bacteria > Bacilli > Bacillus)
The steps and any description are KEGG's general ones. This genome's genes are matched to them by orthology.

Genes
  bcf_21450: molecular chaperone DnaK [K04043]
  bcf_01560: Heat shock protein 60 family chaperone GroEL [K04077; EC 5.6.1.7]

The pathway described above: Integrated stress response (ISR) signaling pathway - Bacillus cereus F837/76
KEGG pathway bcf04156
Class: Cellular Processes > Cell growth and death
